A KEGG organism pathway
Organism: Arthrobacter sp. OVS8 (Prokaryotes > Bacteria > Bacillati > Actinomycetota)
Derived from the reference map by orthology, which does not show that the pathway is active here.
Only part of this genome's gene assignments is listed here.

Genes
  eno (PJ267_08360): enolase 1/2/3 [K01689; EC 4.2.1.11]

This pathway is RNA degradation - Arthrobacter sp. OVS8.
KEGG pathway arto03018
Class: Genetic Information Processing > Folding, sorting and degradation
